# Cardiolipin Biosynthesis CL(i-12:0/i-14:0/a-17:0/i-13:0)[rac] (PW527468)

Organism: Mus musculus
Category: Metabolic
Propagated by homology from PW399427

## Description
Cardiolipin (CL) is an important component of the inner mitochondrial membrane where it constitutes about 20% of the total lipid composition. It is essential for the optimal function of numerous enzymes that are involved in mitochondrial energy metabolism (Wikipedia). Cardiolipin biosynthesis occurs mainly in the mitochondria, but there also exists an alternative synthesis route for CDP-diacylglycerol that takes place in the endoplasmic reticulum. This second route may supplement this pathway. All membrane-localized enzymes are coloured dark green in the image. First, dihydroxyacetone phosphate (or glycerone phosphate) from glycolysis is used by the cytosolic enzyme glycerol-3-phosphate dehydrogenase [NAD(+)] to synthesize sn-glycerol 3-phosphate. Second, the mitochondrial outer membrane enzyme glycerol-3-phosphate acyltransferase esterifies an acyl-group to the sn-1 position of sn-glycerol 3-phosphate to form 1-acyl-sn-glycerol 3-phosphate (lysophosphatidic acid or LPA). Third, the enzyme 1-acyl-sn-glycerol-3-phosphate acyltransferase converts LPA into phosphatidic acid (PA or 1,2-diacyl-sn-glycerol 3-phosphate) by esterifying an acyl-group to the sn-2 position of the glycerol backbone. PA is then transferred to the inner mitochondrial membrane to continue cardiolipin synthesis. Fourth, magnesium-dependent phosphatidate cytidylyltransferase catalyzes the conversion of PA into CDP-diacylglycerol. Fifth, CDP-diacylglycerol--glycerol-3-phosphate 3-phosphatidyltransferase synthesizes phosphatidylglycerophosphate (PGP). Sixth, phosphatidylglycerophosphatase and protein-tyrosine phosphatase dephosphorylates PGP to form phosphatidylglycerol (PG). Last, cardiolipin synthase catalyzes the synthesis of cardiolipin by transferring a phosphatidyl group from a second CDP-diacylglycerol to PG. It requires a divalent metal cation cofactor.

## Proteins
Glycerol-3-phosphate dehydrogenase [NAD(+)], cytoplasmic (Gpd1, P13707); Glycerol-3-phosphate dehydrogenase [NAD(+)], cytoplasmic (Gpd1, Q5DTS5); 1-Acyl-sn-glycerol-3-phosphate acyltransferase epsilon (Agpat5, Q9D1E8); 1-acyl-sn-glycerol-3-phosphate acyltransferase epsilon (Agpat5, Q8CGN6); Phosphatidate cytidylyltransferase 2 (Cds2, Q99L43); Phosphatidate cytidylyltransferase 2 (Cds2, Q6NSU1); CDP-diacylglycerol--glycerol-3-phosphate 3-phosphatidyltransferase, mitochondrial (Pgs1, Q8BHF7); CDP-diacylglycerol--glycerol-3-phosphate 3-phosphatidyltransferase, mitochondrial (Pgs1, Q8R4R7); Phosphatidylglycerophosphatase and protein-tyrosine phosphatase 1 (Ptpmt1, Q66GT5); Phosphatidylglycerophosphatase and protein-tyrosine phosphatase 1 (Ptpmt1, Q9D622); Glycerol-3-phosphate acyltransferase; Cardiolipin synthase

## Genes in the diagram
Gpam, Crls1

## Metabolites
CDP-DG(a-17:0/i-13:0); CDP-DG(i-12:0/i-14:0); Coenzyme A; Cytidine monophosphate; Cytidine triphosphate; Dihydroxyacetone phosphate; Glycerol 3-phosphate; Hydrogen Ion; Isododecanoyl-CoA; Isotetradecanoyl-CoA; LysoPA(i-12:0/0:0); NAD; NADH; PA(i-12:0/i-14:0); PG(16:0/16:0); PGP(i-12:0/i-14:0); Phosphate; Pyrophosphate; Water

## Reactions among these elements
1. Dihydroxyacetone phosphate + NADH => Glycerol 3-phosphate + NAD; catalyst: Glycerol-3-phosphate dehydrogenase [NAD(+)], cytoplasmic (Gpd1)
2. Isododecanoyl-CoA + Glycerol 3-phosphate => Coenzyme A + LysoPA(i-12:0/0:0); catalyst: Glycerol-3-phosphate acyltransferase
3. LysoPA(i-12:0/0:0) + Isotetradecanoyl-CoA => PA(i-12:0/i-14:0) + Coenzyme A; catalyst: 1-Acyl-sn-glycerol-3-phosphate acyltransferase epsilon
4. Cytidine triphosphate + PA(i-12:0/i-14:0) => Pyrophosphate + CDP-DG(i-12:0/i-14:0); catalyst: Phosphatidate cytidylyltransferase 2
5. CDP-DG(i-12:0/i-14:0) + Glycerol 3-phosphate => PGP(i-12:0/i-14:0) + Cytidine monophosphate; catalyst: CDP-diacylglycerol--glycerol-3-phosphate 3-phosphatidyltransferase, mitochondrial